Sphingolipid metabolism in Companilactobacillus kimchiensis
Subsystem of Lactobacillus kimchiensis strain DSM 24716 (Tjmoutinho/Lactobacillus), a genome-scale metabolic model of Companilactobacillus kimchiensis. It holds 3 reactions and 3 genes.
The model file names no subsystems; reactions are grouped by the subsystem or pathway that their identifiers have in BiGG, VMH, KEGG or MetaCyc, so a group may be only a fragment of its pathway.

- H2O + LacCer ⇌ Galactose + Glucocerebroside in the cytosol. beta-D-Galactosyl-1,4-beta-D-glucosylceramide galactohydrolase (EC 3.2.1.23), encoded by 993692_._3_._peg_._365.
- H2O + LacCer ⇌ beta D-Galactose + Glucocerebroside in the cytosol. beta-D-Galactosyl-1,4-beta-D-glucosylceramide galactohydrolase (EC 3.2.1.23), encoded by 993692_._3_._peg_._365.
- Neu5Ac + Cerebroside ⇌ H2O + GM4 in the cytosol. Acylneuraminyl hydrolase (EC 3.2.1.18), encoded by 993692_._3_._peg_._167 or 993692_._3_._peg_._600.